Cardiolipin Biosynthesis CL(a-13:0/i-16:0/a-15:0/i-13:0) (SMP0046588, PW047494)

Organism: Homo sapiens
Category: Disease

Summary:
Cardiolipin (CL) is an important component of the inner mitochondrial membrane where it constitutes about 20% of the total lipid composition. It is essential for the optimal function of numerous enzymes that are involved in mitochondrial energy metabolism. (Wikipedia) Cardiolipin biosynthesis occurs mainly in the mitochondria, but there also exists an alternative synthesis route for CDP-diacylglycerol that takes place in the endoplasmic reticulum. This second route may supplement this pathway. All membrane-localized enzymes are coloured dark green in the image. First, dihydroxyacetone phosphate (or glycerone phosphate) from glycolysis is used by the cytosolic enzyme glycerol-3-phosphate dehydrogenase [NAD(+)] to synthesize sn-glycerol 3-phosphate. Second, the mitochondrial outer membrane enzyme glycerol-3-phosphate acyltransferase esterifies an acyl-group to the sn-1 position of sn-glycerol 3-phosphate to form 1-acyl-sn-glycerol 3-phosphate (lysophosphatidic acid or LPA). Third, the enzyme 1-acyl-sn-glycerol-3-phosphate acyltransferase converts LPA into phosphatidic acid (PA or 1,2-diacyl-sn-glycerol 3-phosphate) by esterifying an acyl-group to the sn-2 position of the glycerol backbone. PA is then transferred to the inner mitochondrial membrane to continue cardiolipin synthesis. Fourth, magnesium-dependent phosphatidate cytidylyltransferase catalyzes the conversion of PA into CDP-diacylglycerol. Fifth, CDP-diacylglycerol--glycerol-3-phosphate 3-phosphatidyltransferase synthesizes phosphatidylglycerophosphate (PGP). Sixth, phosphatidylglycerophosphatase and protein-tyrosine phosphatase dephosphorylates PGP to form phosphatidylglycerol (PG). Last, cardiolipin synthase catalyzes the synthesis of cardiolipin by transferring a phosphatidyl group from a second CDP-diacylglycerol to PG. It requires a divalent metal cation cofactor. Newly synthesized cardiolipins undergo remodeling, a process carried out by the enzyme tafazzin. A mutated tafazzin gene disrupts this post-synthetic remodeling and causes Barth syndrome (BTHS), an X-linked human disease (PMID: 16973164). BTHS patients seem to lack acyl specificity and consequently, many potential cardiolipin species can exist (PMID: 16226238).

Reactions:
1. NADH + Dihydroxyacetone phosphate + Hydrogen Ion => NAD + Glycerol 3-phosphate; catalysed by Glycerol-3-phosphate dehydrogenase [NAD(+)], cytoplasmic (GPD1)
2. Anteisotridecanoyl-CoA + Glycerol 3-phosphate => Coenzyme A + LPA(a-13:0/0:0); catalysed by Glycerol-3-phosphate acyltransferase 1, mitochondrial (GPAM)
3. Isohexadecanoyl-CoA + LPA(a-13:0/0:0) => Coenzyme A + PA(a-13:0/i-16:0); catalysed by 1-acyl-sn-glycerol-3-phosphate acyltransferase epsilon (AGPAT5)
4. Cytidine triphosphate + PA(a-13:0/i-16:0) => CDP-DG(a-13:0/i-16:0) + Pyrophosphate; catalysed by Phosphatidate cytidylyltransferase 2 (CDS2); EC 2.7.7.41
5. CDP-DG(a-13:0/i-16:0) + Glycerol 3-phosphate => Cytidine monophosphate + PGP(a-13:0/i-16:0); catalysed by CDP-diacylglycerol--glycerol-3-phosphate 3-phosphatidyltransferase, mitochondrial (PGS1); EC 2.7.8.5
6. Water + PGP(a-13:0/i-16:0) => Phosphate + PG(a-13:0/i-16:0); catalysed by Phosphatidylglycerophosphatase and protein-tyrosine phosphatase 1 (PTPMT1)
7. CDP-DG(a-15:0/i-13:0) + PG(a-13:0/i-16:0) => Cytidine monophosphate + CL(a-13:0/i-16:0/a-15:0/i-13:0); catalysed by Cardiolipin synthase (CRLS1)

Linked pathways:
Glycolysis via Dihydroxyacetone phosphate

Proteins:
Phosphatidate cytidylyltransferase 2 (CDS2, O95674); Cardiolipin synthase (CRLS1, Q9UJA2); CDP-diacylglycerol--glycerol-3-phosphate 3-phosphatidyltransferase, mitochondrial (PGS1, Q32NB8); Glycerol-3-phosphate acyltransferase 1, mitochondrial (GPAM, Q9HCL2); Glycerol-3-phosphate dehydrogenase [NAD(+)], cytoplasmic (GPD1, P21695); Phosphatidylglycerophosphatase and protein-tyrosine phosphatase 1 (PTPMT1, Q8WUK0); 1-acyl-sn-glycerol-3-phosphate acyltransferase epsilon (AGPAT5, Q9NUQ2)

Metabolites:
Anteisotridecanoyl-CoA; CDP-DG(a-13:0/i-16:0); CDP-DG(a-15:0/i-13:0); CL(a-13:0/i-16:0/a-15:0/i-13:0); Coenzyme A; Cytidine monophosphate; Cytidine triphosphate; Dihydroxyacetone phosphate; Glycerol 3-phosphate; Hydrogen Ion; Isohexadecanoyl-CoA; LPA(a-13:0/0:0); NAD; NADH; PA(a-13:0/i-16:0); PG(a-13:0/i-16:0); PGP(a-13:0/i-16:0); Phosphate; Pyrophosphate; Water

References:
PMID 16678169, PMID 21173190, PMID 22409430, PMID 18238778, PMID 16460752, PMID 24549054, PMID 7772607, PMID 14702039, PMID 17974005